# De Novo Triacylglycerol Biosynthesis TG(14:0/16:1(9Z)/20:5(5Z,8Z,11Z,14Z,17Z)) (SMP0072777, PW073793)

Organism: Bos taurus
Category: Metabolic

## Summary
A triglyceride (TG, triacylglycerol, TAG, or triacylglyceride) is an ester derived from glycerol and three fatty acids. Triglycerides are the main constituents of body fat in humans and other animals, as well as vegetable fat. They are also present in the blood to enable the bidirectional transference of adipose fat and blood glucose from the liver, and are a major component of human skin oils (Wikipedia). De novo biosynthesis of triglycerides is also known as the phosphatidic acid pathway, and it is mainly associated with the liver and adipose tissue. All membrane-localized enzymes are coloured dark green in the image. First, dihydroxyacetone phosphate (or glycerone phosphate) from glycolysis is used by the cytosolic enzyme glycerol-3-phosphate dehydrogenase [NAD(+)] to synthesize sn-glycerol 3-phosphate. Second, the mitochondrial outer membrane enzyme glycerol-3-phosphate acyltransferase esterifies an acyl-group to the sn-1 position of sn-glycerol 3-phosphate to form 1-acyl-sn-glycerol 3-phosphate (lysophosphatidic acid or LPA). The next three steps are localized to the endoplasmic reticulum membrane. The enzyme 1-acyl-sn-glycerol-3-phosphate acyltransferase converts LPA into phosphatidic acid (1,2-diacyl-sn-glycerol 3-phosphate) by esterifying an acyl-group to the sn-2 position of the glycerol backbone. Next, magnesium-dependent phosphatidate phosphatase catalyzes the conversion of phosphatidic acid into diacylglycerol. Last, the enzyme diacylglycerol O-acyltransferase synthesizes triacylglycerol from diacylglycerol and a fatty acyl-CoA.

## Reactions and transport
1. NADH + Dihydroxyacetone phosphate + Hydrogen Ion => NAD + Glycerol 3-phosphate; enzyme: Glycerol-3-phosphate dehydrogenase [NAD(+)], cytoplasmic (GPD1)
2. Tetradecanoyl-CoA + Glycerol 3-phosphate => Coenzyme A + LPA(14:0/0:0); enzyme: Dihydroxyacetone phosphate acyltransferase (GNPAT)
3. Transport: LPA(14:0/0:0) [Mitochondrial Outer Membrane] => LPA(14:0/0:0) [Endoplasmic Reticulum Membrane]
4. LPA(14:0/0:0) + Palmitoleyl-CoA => Coenzyme A + PA(14:0/16:1(9Z)); enzyme: 1-acyl-sn-glycerol-3-phosphate acyltransferase alpha (AGPAT1)
5. Water + PA(14:0/16:1(9Z)) => DG(14:0/16:1(9Z)/0:0) + Phosphate; enzyme: Lipin 1 (LPIN1)
6. Eicosapentaenoyl-CoA + DG(14:0/16:1(9Z)/0:0) => TG(14:0/16:1(9Z)/20:5(5Z,8Z,11Z,14Z,17Z)) + Coenzyme A; enzyme: Diacylglycerol O-acyltransferase 1 (DGAT1)

## Linked pathways
Glycolysis via Dihydroxyacetone phosphate

## Proteins
Glycerol-3-phosphate dehydrogenase [NAD(+)], cytoplasmic (GPD1, Q5EA88); Dihydroxyacetone phosphate acyltransferase (GNPAT, A4IF87); Lipin 1 (LPIN1, E1BPE8); Diacylglycerol O-acyltransferase 1 (DGAT1, Q8MK44); 1-acyl-sn-glycerol-3-phosphate acyltransferase alpha (AGPAT1, Q95JH2)

## Metabolites
Coenzyme A; DG(14:0/16:1(9Z)/0:0); Dihydroxyacetone phosphate; Eicosapentaenoyl-CoA; Glycerol 3-phosphate; Hydrogen Ion; LPA(14:0/0:0); NAD; NADH; PA(14:0/16:1(9Z)); Palmitoleyl-CoA; Phosphate; TG(14:0/16:1(9Z)/20:5(5Z,8Z,11Z,14Z,17Z)); Tetradecanoyl-CoA; Water